One subsystem of 483.52 (emmamglass/PATHGENN), a genome-scale metabolic model of Neisseria cinerea: 3 reactions and 1 gene.
The model file names no subsystems; reactions are grouped by the subsystem or pathway that their identifiers have in BiGG, VMH, KEGG or MetaCyc, so a group may be only a fragment of its pathway.
Identifiers like png:PNIG_a1597 are KEGG genes, often of other species, which seem to stand in for this genome's matching genes.

1. rxn07804, EC 1.-.-.-
   Trinitrotoluene + 2 NADPH + 2 H+ ⇌ 4-Hydroxylamino-2,6-dinitrotoluene + H2O + 2 NADP  (cytosol)
   Genes: png:PNIG_a1597

2. rxn07807, EC 1.-.-.-
   2 NADH + 2 H+ + Trinitrotoluene ⇌ H2O + 2 NAD + 4-Hydroxylamino-2,6-dinitrotoluene  (cytosol)
   Genes: png:PNIG_a1597

3. rxn07832, EC 1.-.-.-
   2 NADH + 2 H+ + Trinitrotoluene ⇌ 2-Hydroxylamino-4,6-dinitrotoluene + H2O + 2 NAD  (cytosol)
   Genes: png:PNIG_a1597

Subsystem: Nitrotoluene degradation